# DNA replication - Wolbachia endosymbiont of Onchocerca ochengi
KEGG pathway woo03030
Organism: Wolbachia endosymbiont of Onchocerca ochengi (Prokaryotes > Bacteria > Alphaproteobacteria > Wolbachia)
Genes are placed on KEGG's reference pathway by orthology. The organism may not use every step.
Class: Genetic Information Processing > Replication and repair

A complex network of interacting proteins and enzymes is required for DNA replication. Generally, DNA replication follows a multistep enzymatic pathway. At the DNA replication fork, a DNA helicase (DnaB or MCM complex) precedes the DNA synthetic machinery and unwinds the duplex parental DNA in cooperation with the SSB or RPA. On the leading strand, replication occurs continuously in a 5 to 3 direction, whereas on the lagging strand, DNA replication occurs discontinuously by synthesis and joining of short Okazaki fragments. In prokaryotes, the leading strand replication apparatus consists of a DNA polymerase (pol III core), a sliding clamp (beta), and a clamp loader (gamma delta complex). The DNA primase (DnaG) is needed to form RNA primers. Normally, during replication of the lagging-strand DNA template, an RNA primer is removed either by an RNase H or by the 5 to 3 exonuclease activity of DNA pol I, and the DNA ligase joins the Okazaki fragments. In eukaryotes, three DNA polymerases (alpha, delta, and epsilon) have been identified. DNA primase forms a permanent complex with DNA polymerase alpha. PCNA and RFC function as a clamp and a clamp loader. FEN 1 and RNase H1 remove the RNA from the Okazaki fragments and DNA ligase I joins the DNA.

## Genes
* wOo_09320: DNA polymerase III epsilon subunit [K02342; EC 2.7.7.7]
* wOo_09170: DNA polymerase III alpha subunit [K02337; EC 2.7.7.7]
* wOo_07450: DNA polymerase III gammatau subunit [K02343; EC 2.7.7.7]
* wOo_03850: ATPase involved in DNA replication HolB [K02341; EC 2.7.7.7]
* wOo_08740: DNA polymerase III delta subunit [K02340; EC 2.7.7.7]
* wOo_03770: DNA polymerase III beta clamp subunit [K02338; EC 2.7.7.7]
* wOo_06080: replicative DNA helicase [K02314; EC 5.6.2.3]
* wOo_06120: DNA primase DnaG [K02316; EC 2.7.7.101]
* wOo_08360: single-stranded DNA-binding protein ssb [K03111]
* wOo_05810: ribonuclease HI [K03469; EC 3.1.26.4]
* wOo_03810: ribonuclease HII [K03470; EC 3.1.26.4]
* wOo_06920: NAD-dependent DNA ligase Lig [K01972; EC 6.5.1.2]
